Synechocystis sp. PCC 6803_GCF_001318385.1.seed (wupeng1998/PEAR): Lipopolysaccharide biosynthesis
Organism: Synechocystis sp. PCC 6803
20 reactions and 8 genes.
The model file names no subsystems; reactions are grouped by the subsystem or pathway that their identifiers have in BiGG, VMH, KEGG or MetaCyc, so a group may be only a fragment of its pathway.

reaction | equation | compartment | EC | gene rule | PMID
rxn03917_c0: D-glycero-beta-D-manno-heptose-7-phosphate aldose-ketose-isomerase | Sedoheptulose7-phosphate ⇌ D-Glycero-D-manno-heptose7-phosphate | cytosol | 5.3.1.28 | WP_010873777.1 | -
rxn03918_c0: ATP:D-glycero-beta-D-manno-heptose 7-phosphate 1-phosphotransferase | ATP + D-Glycero-D-manno-heptose7-phosphate → ADP + H+ + D-Glycero-D-manno-heptose1-7-bisphosphate | cytosol | 2.7.1.167 | - | -
rxn03919_c0: D-glycero-beta-D-manno-heptose 1,7-bisphosphate 7-phosphohydrolase | H2O + D-Glycero-D-manno-heptose1-7-bisphosphate → Phosphate + D-Glycero-D-manno-heptose1-phosphate | cytosol | 3.1.3.82 | WP_020862049.1 | -
rxn03916_c0: ATP:D-glycero-beta-D-manno-heptose 1-phosphate adenylyltransferase | ATP + D-Glycero-D-manno-heptose1-phosphate → ADP-D-glycero-D-manno-heptose + PPi | cytosol | 2.7.7.70 | - | -
rxn03511_c0: ADP-D-glycero-D-manno-heptose 6-epimerase | ADP-D-glycero-D-manno-heptose → ADP-L-glycero-D-manno-heptose | cytosol | 5.1.3.20 | - | -
rxn06729_c0: (R)-3-Hydroxytetradecanoly-[acyl-carrier-protein]:UDP-N-acetyl-glucosamine 3-O-(3-hydroxytetradecanoyl)transferase | UDP-N-acetylglucosamine + H+ + HMA → UDP-3-O-(beta-hydroxymyristoyl)-N-acetylglucosamine + ACP | cytosol | 2.3.1.129 | WP_010871942.1 or WP_010873618.1 | -
rxn03146_c0: UDP-3-O-[(3R)-3-hydroxymyristoyl]-N-acetylglucosamine amidohydrolase | H2O + UDP-3-O-(beta-hydroxymyristoyl)-N-acetylglucosamine ⇌ Acetate + UDP-3-O-(beta-hydroxymyristoyl)-D-glucosamine | cytosol | 3.5.1.108 | WP_010871635.1 | -
rxn06723_c0: (3R)-3-hydroxymyristoyl-[acyl-carrier protein]:UDP-3-O-[(3R)-3-hydroxymyristoyl]-alpha-D-glucosamine N-acetyltransferase | UDP-3-O-(beta-hydroxymyristoyl)-D-glucosamine + HMA → UDP-2,3-bis(3-hydroxytetradecanoyl)glucosamine + ACP | cytosol | 2.3.1.191 | WP_010873348.1 | -
rxn03159_c0: UDP-2,3-bis(3-hydroxytetradecanoyl)glucosamine:2,3-bis-(3-hydroxytetradecanoyl)-alpha-D-glucosaminyl-1-phosphate 2,3-bis(3-hydroxytetradecanoyl)-glucosaminyltransferase | UDP-2,3-bis(3-hydroxytetradecanoyl)glucosamine + Lipid X ⇌ UDP + Lipid A disaccharide | cytosol | 2.4.1.182 | WP_010873423.1 | -
rxn03181_c0: ATP:2,3,2',3'-tetrakis(3-hydroxytetradecanoyl)-D-glucosaminyl-beta-D-1,6-glucosaminyl-alpha-phosphate 4-O'-phosphotransferase | ATP + Lipid A disaccharide → Lipid IV(A) + ADP + H+ | cytosol | 2.7.1.130 | - | -
rxn03182_c0: CMP-3-deoxy-D-manno-oct-2-ulosonate:lipid IVA 3-deoxy-D-manno-oct-2-ulosonate transferase | CMP-KDO + Lipid IV(A) → CMP + H+ + KDO-lipid IV(A) | cytosol | 2.4.99.12 | - | -
rxn03439_c0: CMP-3-deoxy-D-manno-oct-2-ulosonate:(KDO)-lipid IVA 3-deoxy-D-manno-oct-2-ulosonate transferase | KDO-lipid IV(A) + CMP-KDO → CMP + H+ + kdo2-lipid iva | cytosol | 2.4.99.13 | - | -
rxn06865_c0: Endotoxin Synthesis (lauroyl transferase) | kdo2-lipid iva + Dodecanoyl-ACP → Lauroyl-KDO2-lipid IV(A) + ACP | cytosol | 2.3.1.-, 2.3.1.241 | - | -
rxn06848_c0: Endotoxin Synthesis (myristoyl transferase) | Lauroyl-KDO2-lipid IV(A) + Myristoyl-ACP → kdo2-lipid a + ACP | cytosol | 2.3.1.- | - | -
rxn03130_c0: UDP-2,3-bis[(3R)-3-hydroxymyristoyl]-alpha-D-glucosamine 2,3-bis[(3R)-3-hydroxymyristoyl]-beta-D-glucosaminyl 1-phosphate phosphohydrolase | H2O + UDP-2,3-bis(3-hydroxytetradecanoyl)glucosamine → 2 H+ + UMP + Lipid X | cytosol | 3.6.1.54 | - | -
rxn16611_c0: D-glycero-alpha-D-manno-heptose 7-phosphate aldose-ketose-isomerase | Sedoheptulose7-phosphate ⇌ (5R)-5-[(1R)-1-hydroxy-2-(phosphonatooxy)ethyl]-alpha-D-lyxopyranose | cytosol | 5.3.1.28 | WP_010873777.1 | -
rxn16612_c0: ATP:D-glycero-alpha-D-manno-heptose 7-phosphate 1-phosphotransferase | ATP + (5R)-5-[(1R)-1-hydroxy-2-(phosphonatooxy)ethyl]-alpha-D-lyxopyranose → ADP + H+ + (5R)-5-[(1R)-1-hydroxy-2-(phosphonatooxy)ethyl]-1-O-phosphonato-alpha-D-lyxopyranose | cytosol | 2.7.1.168 | WP_010872434.1 | -
rxn02331_c0: phosphoenolpyruvate:D-arabinose-5-phosphate C-(1-carboxyvinyl)transferase (phosphate-hydrolysing, 2-carboxy-2-oxoethyl-forming) | H2O + Phosphoenolpyruvate + D-Arabinose5-phosphate → 3-Deoxy-D-manno-octulosonate8-phosphate + Phosphate | cytosol | 2.5.1.55, 4.1.2.16 | - | -
rxn02404_c0: 3-Deoxy-D-manno-octulosonate-8-phosphate 8-phosphohydrolase | H2O + 3-Deoxy-D-manno-octulosonate8-phosphate → KDO + Phosphate | cytosol | 3.1.3.45 | - | -
rxn02405_c0: CTP:3-deoxy-D-manno-octulosonate cytidylyltransferase | CTP + KDO → PPi + H+ + CMP-KDO | cytosol | 2.7.7.38 | - | -